Published model iVM679: Fatty Acid Metabolism
Organism: an organism that the file does not name
1 reaction.
The model file names no subsystems; reactions are grouped by the subsystem or pathway that their identifiers have in BiGG, VMH, KEGG or MetaCyc, so a group may be only a fragment of its pathway.

reaction | equation | compartment | EC | gene rule | PMID
FACOAL141: fatty-acid--CoA ligase (tetradecenoate) | atp + coa + ttdcea <=> amp + ppi + tdecoa | cytoplasm | 6.2.1.3 | - | -